Cofactor and Prosthetic Group Biosynthesis in an organism or community that the file does not name
Subsystem of P2_D12 (Mvgnu/glyclact), a genome-scale metabolic model of an organism or community that the file does not name. It holds 158 reactions and 174 genes.
The model file names no subsystems; reactions are grouped by the subsystem or pathway that their identifiers have in BiGG, VMH, KEGG or MetaCyc, so a group may be only a fragment of its pathway.

1. P-aminobenzoyl-glutamate hydrolase (4ABZGLUH)
   4-aminobenzoyl-glutamate + H2O ⇌ 4-Aminobenzoate + L-Glutamate  (cytosol)
   Genes: JOLBCOOK_01999 and JOLBCOOK_02000

2. Dihydropteroate synthase (DHPS2), EC 2.5.1.15
   4-Aminobenzoate + 6-hydroxymethyl-dihydropterin pyrophosphate → Dihydropteroate + Diphosphate  (cytosol)
   Genes: JOLBCOOK_03122
   Rhea 19949, 19950; KEGG R03067; MetaNetX MNXR140085

3. Dihydrofolate synthase (DHFS), EC 6.3.2.12, 6.3.2.17
   ATP + Dihydropteroate + L-Glutamate → ADP + 7,8-Dihydrofolate + H+ + Phosphate  (cytosol)
   Genes: JOLBCOOK_02120
   Rhea 23584, 23585; KEGG R02237; MetaNetX MNXR140043

4. Dihydrofolate reductase (DHFR), EC 1.5.1.3
   7,8-Dihydrofolate + H+ + NADPH ⇌ NADP+ + 5,6,7,8-Tetrahydrofolate  (cytosol)
   Genes: JOLBCOOK_01549 or JOLBCOOK_03747
   Rhea 15009, 15010; KEGG R00939; MetaNetX MNXR97401

5. Gamma-glutamylcysteine synthetase (GLUCYS), EC 6.3.2.2
   ATP + L-Cysteine + L-Glutamate → ADP + Gamma-L-Glutamyl-L-cysteine + H+ + Phosphate  (cytosol)
   Genes: JOLBCOOK_04471
   Rhea 13285, 13286; KEGG R00894; MetaNetX MNXR100074

6. Glutathione synthetase (GTHS), EC 6.3.2.3
   ATP + Gamma-L-Glutamyl-L-cysteine + Glycine → ADP + Reduced glutathione + H+ + Phosphate  (cytosol)
   Genes: JOLBCOOK_01372
   Rhea 13557, 13558; KEGG R00497; MetaNetX MNXR100450

7. Formaldehyde glutathione ligase (spontaneous) (FALGTHLs), EC 4.4.1.22
   Formaldehyde + Reduced glutathione ⇌ Hydroxymethylglutathione  (cytosol)
   Genes: none (spontaneous)
   Rhea 22488, 22489; KEGG R06982; MetaNetX MNXR99239

8. Formaldehyde dehydrogenase (FALDH2), EC 1.1.1.284
   Hydroxymethylglutathione + NAD+ ⇌ S-Formylglutathione + H+ + NADH  (cytosol)
   Genes: JOLBCOOK_03481
   Rhea 19985, 19986; KEGG R06983; MetaNetX MNXR99237

9. S-Formylglutathione hydralase (SFGTHi), EC 3.1.2.12
   S-Formylglutathione + H2O → Formate + Reduced glutathione + H+  (cytosol)
   Genes: JOLBCOOK_02851
   Rhea 14961, 14962; KEGG R00527; MetaNetX MNXR104357

10. Glutathione oxidoreductase (GTHOr), EC 1.8.1.7
   Oxidized glutathione + H+ + NADPH ⇌ 2 Reduced glutathione + NADP+  (cytosol)
   Genes: JOLBCOOK_02304
   Rhea 11740, 11741; KEGG R00115; MetaNetX MNXR100098

11. Glutamyl-tRNA synthetase (GLUTRS), EC 6.1.1.17, 6.1.1.24
   ATP + L-Glutamate + TRNA (Glu) → AMP + L-Glutamyl-tRNA(Glu) + Diphosphate  (cytosol)
   Genes: JOLBCOOK_01456 or JOLBCOOK_04558
   KEGG R05578; MetaNetX MNXR100295

12. Glutamyl-tRNA reductase (GLUTRR), EC 1.2.1.70
   L-Glutamyl-tRNA(Glu) + H+ + NADPH → L-Glutamate 1-semialdehyde + NADP+ + TRNA (Glu)  (cytosol)
   Genes: JOLBCOOK_00468
   KEGG R04109; MetaNetX MNXR100294

13. Glutamate-1-semialdehyde aminotransferase (G1SAT), EC 5.4.3.8
   L-Glutamate 1-semialdehyde ⇌ 5-Amino-4-oxopentanoate  (cytosol)
   Genes: JOLBCOOK_01446
   Rhea 14265, 14266; KEGG R02272; MetaNetX MNXR99850

14. Porphobilinogen synthase (PPBNGS), EC 4.2.1.24
   2 5-Amino-4-oxopentanoate → 2 H2O + H+ + Porphobilinogen  (cytosol)
   Genes: JOLBCOOK_00908
   Rhea 24064, 24065; KEGG R00036; MetaNetX MNXR103095

15. Hydroxymethylbilane synthase (HMBS), EC 2.5.1.61, 4.3.1.8
   H2O + 4 Porphobilinogen → Hydroxymethylbilane + 4 Ammonium  (cytosol)
   Genes: JOLBCOOK_03794
   Rhea 13185, 13186; KEGG R00084; MetaNetX MNXR100658

16. Uroporphyrinogen-III synthase (UPP3S), EC 4.2.1.75
   Hydroxymethylbilane → H2O + Uroporphyrinogen III  (cytosol)
   Genes: JOLBCOOK_03795
   Rhea 18965, 18966; KEGG R03165; MetaNetX MNXR105139

17. Uroporphyrinogen methyltransferase (UPP3MT), EC 2.1.1.107
   2 S-Adenosyl-L-methionine + Uroporphyrinogen III → 2 S-Adenosyl-L-homocysteine + Dihydrosirohydrochlorin + H+  (cytosol)
   Genes: JOLBCOOK_02215 or JOLBCOOK_02987 or JOLBCOOK_03796
   Rhea 32459, 32460; KEGG R03194; MetaNetX MNXR105137

18. Sirohydrochlorin dehydrogenase (NAD) (SHCHD2), EC 1.3.1.76
   Dihydrosirohydrochlorin + NAD+ → H+ + NADH + Sirohydrochlorin  (cytosol)
   Genes: JOLBCOOK_02215 or JOLBCOOK_02987
   Rhea 15613, 15614; KEGG R03947; MetaNetX MNXR104373

19. Sirohydrochlorin ferrochelatase (SHCHF), EC 4.99.1.4
   Fe2+ + Sirohydrochlorin → 3 H+ + Siroheme  (cytosol)
   Genes: JOLBCOOK_02215 or JOLBCOOK_02987
   Rhea 24360, 24361; KEGG R02864; MetaNetX MNXR104375

20. Uroporphyrinogen decarboxylase (uroporphyrinogen III) (UPPDC1), EC 4.1.1.37
   4 H+ + Uroporphyrinogen III → 4 CO2 + Coproporphyrinogen III  (cytosol)
   Genes: JOLBCOOK_04481
   Rhea 19865, 19866; KEGG R03197; MetaNetX MNXR105140

21. Coproporphyrinogen oxidase (O2 required) (CPPPGO), EC 1.3.3.3
   Coproporphyrinogen III + 2 H+ + O2 → 2 CO2 + 2 H2O + Protoporphyrinogen IX  (cytosol)
   Genes: JOLBCOOK_03606
   Rhea 18257, 18258; KEGG R03220; MetaNetX MNXR96880

22. Protoporphyrinogen oxidase (aerobic) (PPPGO), EC 1.3.3.4
   1.5 O2 + Protoporphyrinogen IX → 3 H2O + Protoporphyrin  (cytosol)
   Genes: JOLBCOOK_00470 or JOLBCOOK_02143 or JOLBCOOK_03717 or JOLBCOOK_03797
   MetaNetX MNXR103128

23. Ferrochelatase (FCLT), EC 4.99.1.1
   Fe2+ + Protoporphyrin → 2 H+ + Protoheme  (cytosol)
   Genes: JOLBCOOK_00675 or JOLBCOOK_01163 or JOLBCOOK_03600
   Rhea 22584, 22585; KEGG R00310; MetaNetX MNXR99471

24. Heme O synthase (HEMEOS), EC 2.5.1.-
   Farnesyl diphosphate + H2O + Protoheme → Heme O C49H56FeN4O5 + Diphosphate  (cytosol)
   Genes: JOLBCOOK_01219
   Rhea 28070, 28071; KEGG R07411; MetaNetX MNXR100596

25. Protoporphyrinogen oxidase (anaerobic) (PPPGO3), EC 1.3.3.4
   3 Fumarate + Protoporphyrinogen IX → Protoporphyrin + 3 Succinate  (cytosol)
   Genes: JOLBCOOK_03717
   MetaNetX MNXR103130

26. Oxygen Independent coproporphyrinogen-III oxidase (CPPPGO2), EC 1.3.98.3, 1.3.99.22
   2 S-Adenosyl-L-methionine + Coproporphyrinogen III → 2 CO2 + 2 5'-Deoxyadenosine + 2 L-Methionine + Protoporphyrinogen IX  (cytosol)
   Genes: JOLBCOOK_01381 or JOLBCOOK_03848
   Rhea 15425, 15426; KEGG R06895; MetaNetX MNXR96881

27. 5'-deoxyadenosine nuclosidase (5DOAN)
   5'-Deoxyadenosine + H2O → 5'-deoxyribose + Adenine  (cytosol)
   Genes: JOLBCOOK_01441
   Rhea 29859, 29860; MetaNetX MNXR95069

28. GSEALD
   L-Glutamate 1-semialdehyde + H2O + NADP+ → L-Glutamate + 2 H+ + NADPH  (cytosol)

29. O-Phospho-4-hydroxy-L-threonine:2-oxoglutarate aminotransferase (OHPBAT), EC 2.6.1.52
   L-Glutamate + 2-Oxo-3-hydroxy-4-phosphobutanoate ⇌ 2-Oxoglutarate + O-Phospho-4-hydroxy-L-threonine  (cytosol)
   Genes: JOLBCOOK_02905
   Rhea 16573, 16574; KEGG R05085; MetaNetX MNXR102169

30. 2-oxoglutarate decarboxylase (OXGDC2), EC 4.1.1.71
   2-Oxoglutarate + H+ + Thiamine diphosphate → CO2 + Succinate semialdehyde-thiamin diphosphate anion  (cytosol)
   Genes: JOLBCOOK_02073
   MetaNetX MNXR102244

31. 2-succinyl-6-hydroxy-2,4-cyclohexadiene 1-carboxylate synthase (SHCHCS2)
   Isochorismate + Succinate semialdehyde-thiamin diphosphate anion → 2-Succinyl-6-hydroxy-2,4-cyclohexadiene-1-carboxylate + Pyruvate + Thiamine diphosphate  (cytosol)
   Genes: JOLBCOOK_02073
   MetaNetX MNXR134497

32. O-succinylbenzoate-CoA synthase (SUCBZS), EC 4.2.1.113
   2-Succinyl-6-hydroxy-2,4-cyclohexadiene-1-carboxylate → H2O + O-Succinylbenzoate  (cytosol)
   Genes: JOLBCOOK_02070
   Rhea 10196, 10197; KEGG R04031; MetaNetX MNXR108605

33. O-succinylbenzoate-CoA ligase (SUCBZL), EC 6.2.1.26
   ATP + CoA + O-Succinylbenzoate → AMP + Diphosphate + O-Succinylbenzoyl-CoA  (cytosol)
   Genes: JOLBCOOK_02069
   Rhea 17009, 17010; KEGG R04030; MetaNetX MNXR104612

34. 1,4-dihydroxy-2-napthoyl-CoA synthase (DHNCOAS)
   H+ + O-Succinylbenzoyl-CoA → 1,4-dihydroxy-2-napthoyl-CoA + H2O  (cytosol)
   Genes: JOLBCOOK_02071
   MetaNetX MNXR97412

35. 1,4-dihydroxy-2-napthoyl-CoA thioesterase (DHNCOAT)
   1,4-dihydroxy-2-napthoyl-CoA + H2O → CoA + 1,4-Dihydroxy-2-naphthoate + H+  (cytosol)
   Genes: JOLBCOOK_01203 or JOLBCOOK_01628 or JOLBCOOK_04055
   MetaNetX MNXR97413

36. 1,4-dihydroxy-2-naphthoate octaprenyltransferase (DHNAOT4), EC 2.5.1.74
   1,4-Dihydroxy-2-naphthoate + H+ + All-trans-Octaprenyl diphosphate → 2-Demethylmenaquinol 8 + CO2 + Diphosphate  (cytosol)
   Genes: JOLBCOOK_03920
   Rhea 30099, 30100; MetaNetX MNXR97408

37. S-adenosylmethione:2-demthylmenaquinole methyltransferase (menaquinone 8) (AMMQLT8), EC 2.1.1.163
   2-Demethylmenaquinol 8 + S-Adenosyl-L-methionine → S-Adenosyl-L-homocysteine + H+ + Menaquinol 8  (cytosol)
   Genes: JOLBCOOK_03733
   Rhea 30063, 30064; MetaNetX MNXR95819

38. Naphthoate synthase (NPHS), EC 4.1.3.36
   O-Succinylbenzoyl-CoA → CoA + 1,4-Dihydroxy-2-naphthoate  (cytosol)
   Genes: JOLBCOOK_02071
   Rhea 15525, 15526; KEGG R04150; MetaNetX MNXR102012

39. 1-deoxy-D-xylulose 5-phosphate synthase (DXPS), EC 2.2.1.7
   Glyceraldehyde 3-phosphate + H+ + Pyruvate → CO2 + 1-deoxy-D-xylulose 5-phosphate  (cytosol)
   Genes: JOLBCOOK_01228
   Rhea 12605, 12606; KEGG R05636; MetaNetX MNXR97831

40. 1-deoxy-D-xylulose reductoisomerase (DXPRIi), EC 1.1.1.267
   1-deoxy-D-xylulose 5-phosphate + H+ + NADPH → 2-C-methyl-D-erythritol 4-phosphate + NADP+  (cytosol)
   Genes: JOLBCOOK_04363
   Rhea 13717, 13718; KEGG R05688; MetaNetX MNXR97830

41. 2-C-methyl-D-erythritol 4-phosphate cytidylyltransferase (MEPCT), EC 2.7.7.60
   2-C-methyl-D-erythritol 4-phosphate + CTP + H+ → 4-(cytidine 5'-diphospho)-2-C-methyl-D-erythritol + Diphosphate  (cytosol)
   Genes: JOLBCOOK_02981
   Rhea 13429, 13430; KEGG R05633; MetaNetX MNXR96807

42. 4-(cytidine 5'-diphospho)-2-C-methyl-D-erythritol kinase (CDPMEK), EC 2.7.1.148
   4-(cytidine 5'-diphospho)-2-C-methyl-D-erythritol + ATP → 2-phospho-4-(cytidine 5'-diphospho)-2-C-methyl-D-erythritol + ADP + H+  (cytosol)
   Genes: JOLBCOOK_00465
   Rhea 18437, 18438; KEGG R05634; MetaNetX MNXR96558

43. 2-C-methyl-D-erythritol 2,4-cyclodiphosphate synthase (MECDPS), EC 4.6.1.12
   2-phospho-4-(cytidine 5'-diphospho)-2-C-methyl-D-erythritol → 2-C-methyl-D-erythritol 2,4-cyclodiphosphate + CMP  (cytosol)
   Genes: JOLBCOOK_02980
   Rhea 23864, 23865; KEGG R05637; MetaNetX MNXR101424

44. 2C-methyl-D-erythritol 2,4 cyclodiphosphate dehydratase (MECDPDH2)
   2-C-methyl-D-erythritol 2,4-cyclodiphosphate + NADH → 1-hydroxy-2-methyl-2-(E)-butenyl 4-diphosphate + H2O + NAD+  (cytosol)
   Genes: JOLBCOOK_03658
   MetaNetX MNXR101448

45. 1-hydroxy-2-methyl-2-(E)-butenyl 4-diphosphate reductase (dmpp) (DMPPS), EC 1.17.1.2
   1-hydroxy-2-methyl-2-(E)-butenyl 4-diphosphate + H+ + NADH → Dimethylallyl diphosphate + H2O + NAD+  (cytosol)
   Genes: JOLBCOOK_01563 or JOLBCOOK_02908
   MetaNetX MNXR97524

46. Dimethylallyltranstransferase (DMATT), EC 2.5.1.1
   Dimethylallyl diphosphate + Isopentenyl diphosphate → Geranyl diphosphate + Diphosphate  (cytosol)
   Genes: JOLBCOOK_01227
   Rhea 22408, 22409; KEGG R01658; MetaNetX MNXR97512

47. Geranyltranstransferase (GRTT), EC 2.5.1.10
   Geranyl diphosphate + Isopentenyl diphosphate → Farnesyl diphosphate + Diphosphate  (cytosol)
   Genes: JOLBCOOK_01227
   Rhea 19361, 19362; KEGG R02003; MetaNetX MNXR99634

48. Octaprenyl pyrophosphate synthase (OCTDPS), EC 2.5.1.90
   Farnesyl diphosphate + 5 Isopentenyl diphosphate → All-trans-Octaprenyl diphosphate + 5 Diphosphate  (cytosol)
   Genes: JOLBCOOK_03135
   Rhea 27798, 27799; KEGG R09248; MetaNetX MNXR102153

49. Hydroxybenzoate octaprenyltransferase (HBZOPT), EC 2.5.1.39
   4-Hydroxybenzoate + All-trans-Octaprenyl diphosphate → 3-Octaprenyl-4-hydroxybenzoate + Diphosphate  (cytosol)
   Genes: JOLBCOOK_03202
   Rhea 27782, 27783; KEGG R05615; MetaNetX MNXR100566

50. Octaprenyl-hydroxybenzoate decarboxylase (OPHBDC), EC 4.1.1.98
   3-Octaprenyl-4-hydroxybenzoate + H+ → 2-Octaprenylphenol + CO2  (cytosol)
   Genes: JOLBCOOK_02116 or JOLBCOOK_03724 or (JOLBCOOK_02116 and JOLBCOOK_03724)
   Rhea 27778, 27779; KEGG R04986; MetaNetX MNXR102201

51. 2-Octaprenylphenol hydroxylase (OPHHX)
   2-Octaprenylphenol + 0.5 O2 → 2-Octaprenyl-6-hydroxyphenol  (cytosol)
   Genes: JOLBCOOK_03731
   MetaNetX MNXR102203

52. 2-Octaprenylphenol hydroxylase (NADPH) (OPHHXy)
   2-Octaprenylphenol + H+ + NADPH + O2 → 2-Octaprenyl-6-hydroxyphenol + H2O + NADP+  (cytosol)
   Genes: JOLBCOOK_01342

53. Undecaprenyl diphosphate synthase (UDCPDPS), EC 2.5.1.31
   Farnesyl diphosphate + 8 Isopentenyl diphosphate + H+ → 8 Diphosphate + Undecaprenyl diphosphate  (cytosol)
   Genes: JOLBCOOK_04364
   MetaNetX MNXR105043

54. Isopentenyl-diphosphate D-isomerase (IPDDI), EC 5.3.3.2
   Isopentenyl diphosphate ⇌ Dimethylallyl diphosphate  (cytosol)
   Genes: JOLBCOOK_00275 or JOLBCOOK_02107
   Rhea 23284, 23285; KEGG R01123; MetaNetX MNXR100796

55. 1-hydroxy-2-methyl-2-(E)-butenyl 4-diphosphate reductase (ipdp) (IPDPS), EC 1.17.1.2
   1-hydroxy-2-methyl-2-(E)-butenyl 4-diphosphate + H+ + NADH → H2O + Isopentenyl diphosphate + NAD+  (cytosol)
   Genes: JOLBCOOK_01563 or JOLBCOOK_02908
   MetaNetX MNXR100874

56. Pyridoxine 5'-phosphate synthase (PDX5PS)
   1-deoxy-D-xylulose 5-phosphate + NAD+ + O-Phospho-4-hydroxy-L-threonine → CO2 + 2 H2O + H+ + NADH + Pyridoxine 5'-phosphate + Phosphate  (cytosol)
   Genes: JOLBCOOK_01283 or JOLBCOOK_01545 or (JOLBCOOK_01283 and JOLBCOOK_01545)
   MetaNetX MNXR102439

57. Pyridoxine 5'-phosphate oxidase (PDX5POi), EC 1.4.3.5
   O2 + Pyridoxine 5'-phosphate → Hydrogen peroxide + Pyridoxal 5'-phosphate  (cytosol)
   Genes: JOLBCOOK_00936
   Rhea 15149, 15150; KEGG R00278; MetaNetX MNXR102438

58. D-alanine transaminase (ALATA_D2)
   D-Alanine + Pyridoxal 5'-phosphate → Pyridoxamine 5'-phosphate + Pyruvate  (cytosol)
   Genes: JOLBCOOK_02873 or JOLBCOOK_03673
   Rhea 28562, 28563; KEGG R01147; MetaNetX MNXR95697

59. Pyridoxamine 5'-phosphate oxidase (PYAM5PO), EC 1.4.3.5
   H2O + O2 + Pyridoxamine 5'-phosphate → Hydrogen peroxide + Ammonium + Pyridoxal 5'-phosphate  (cytosol)
   Genes: JOLBCOOK_00936
   Rhea 15817, 15818; KEGG R00277; MetaNetX MNXR103355

60. Alanine transaminase (ALATA_L2)
   L-Alanine + Pyridoxal 5'-phosphate → Pyridoxamine 5'-phosphate + Pyruvate  (cytosol)
   Genes: JOLBCOOK_02873 or JOLBCOOK_03673
   Rhea 30023, 30024; MetaNetX MNXR95699

61. Pyridoxal 5-phosphate phosphatase (PYDXPP), EC 3.1.3.74
   H2O + Pyridoxal 5'-phosphate → Phosphate + Pyridoxal  (cytosol)
   Genes: JOLBCOOK_01014 or JOLBCOOK_01200 or JOLBCOOK_02764 or JOLBCOOK_03777
   Rhea 20533, 20534; KEGG R00173; MetaNetX MNXR103368

62. Pyridoxal kinase (PYDXK), EC 2.7.1.35
   ATP + Pyridoxal → ADP + H+ + Pyridoxal 5'-phosphate  (cytosol)
   Genes: JOLBCOOK_00934
   Rhea 10224, 10225; KEGG R00174; MetaNetX MNXR103361

63. Pyridoxine 5-phosphate phosphatase (PDXPP), EC 3.1.3.74
   H2O + Pyridoxine 5'-phosphate → Phosphate + Pyridoxine  (cytosol)
   Genes: JOLBCOOK_02764
   Rhea 25112, 25113; KEGG R01911; MetaNetX MNXR102440

64. Pyridoxine kinase (PYDXNK), EC 2.7.1.35
   ATP + Pyridoxine → ADP + H+ + Pyridoxine 5'-phosphate  (cytosol)
   Genes: JOLBCOOK_00934
   Rhea 25108, 25109; KEGG R01909; MetaNetX MNXR103362

65. Thiazole phosphate synthesis (THZPSN)
   ATP + L-Cysteine + 1-deoxy-D-xylulose 5-phosphate + L-Tyrosine → 4-Hydroxy-benzyl alcohol + 4-Methyl-5-(2-phosphoethyl)-thiazole + L-Alanine + AMP + CO2 + H2O + H+ + Diphosphate  (cytosol)
   Genes: JOLBCOOK_01230 or JOLBCOOK_04337 or (JOLBCOOK_03665 and JOLBCOOK_04337 and JOLBCOOK_04490 and JOLBCOOK_04491) or (JOLBCOOK_01224 and JOLBCOOK_01225 and JOLBCOOK_04488 and JOLBCOOK_04490 and JOLBCOOK_04491) or (JOLBCOOK_01225 and JOLBCOOK_03665 and JOLBCOOK_04489 and JOLBCOOK_04490 and JOLBCOOK_04491) or (JOLBCOOK_01225 and JOLBCOOK_03665 and JOLBCOOK_04337 and JOLBCOOK_04489 and JOLBCOOK_04490 and JOLBCOOK_04491)
   MetaNetX MNXR104858

66. Thiamine-phosphate diphosphorylase (TMPPP), EC 2.5.1.3
   2-Methyl-4-amino-5-hydroxymethylpyrimidine diphosphate + 4-Methyl-5-(2-phosphoethyl)-thiazole + H+ → Diphosphate + Thiamin monophosphate  (cytosol)
   Genes: JOLBCOOK_04487
   Rhea 22328, 22329; KEGG R03223; MetaNetX MNXR104908

67. Thiamine-phosphate kinase (TMPK), EC 2.7.4.16
   ATP + Thiamin monophosphate → ADP + Thiamine diphosphate  (cytosol)
   Genes: JOLBCOOK_01225 or JOLBCOOK_01230
   Rhea 15913, 15914; KEGG R00617; MetaNetX MNXR104907

68. Thiamin pyrophosphatase (TDP), EC 3.6.1.-, 3.6.1.15
   H2O + Thiamine diphosphate → H+ + Phosphate + Thiamin monophosphate  (cytosol)
   Genes: JOLBCOOK_01781
   Rhea 27998, 27999; KEGG R00615; MetaNetX MNXR104756

69. 8-amino-7-oxononanoate synthase (AOXSr), EC 2.3.1.47
   L-Alanine + H+ + Pimeloyl-CoA ⇌ 8-Amino-7-oxononanoate + CO2 + CoA  (cytosol)
   Genes: JOLBCOOK_02048
   Rhea 20712, 20713; KEGG R03210; MetaNetX MNXR95854

70. Adenosylmethionine-8-amino-7-oxononanoate transaminase (AMAOTr), EC 2.6.1.62
   8-Amino-7-oxononanoate + S-Adenosyl-L-methionine ⇌ S-Adenosyl-4-methylthio-2-oxobutanoate + 7,8-Diaminononanoate  (cytosol)
   Genes: JOLBCOOK_02050
   Rhea 16861, 16862; KEGG R03231; MetaNetX MNXR95806

71. Dethiobiotin synthase (DBTS), EC 6.3.3.3
   ATP + CO2 + 7,8-Diaminononanoate → ADP + Dethiobiotin + 3 H+ + Phosphate  (cytosol)
   Genes: JOLBCOOK_00392 or JOLBCOOK_02046
   Rhea 15805, 15806; KEGG R03182; MetaNetX MNXR97180

72. Biotin synthase (BTS4), EC 2.8.1.6
   S-Adenosyl-L-methionine + Dethiobiotin + Sulfur → Biotin + 5'-Deoxyadenosine + H+ + L-Methionine  (cytosol)
   Genes: JOLBCOOK_02049
   MetaNetX MNXR138149

73. 2-succinyl-5-enolpyruvyl-6-hydroxy-3-cyclohexene-1-carboxylate synthase (SEPHCHCS), EC 2.2.1.9
   2-Oxoglutarate + H+ + Isochorismate → 2-succinyl-5-enolpyruvyl-6-hydroxy-3-cyclohexene-1-carboxylate + CO2  (cytosol)
   Genes: JOLBCOOK_02073
   Rhea 25593, 25594; KEGG R08165; MetaNetX MNXR104329

74. 2-succinyl-6-hydroxy-2,4-cyclohexadiene 1-carboxylate synthase (SHCHCS3), EC 4.2.99.20
   2-succinyl-5-enolpyruvyl-6-hydroxy-3-cyclohexene-1-carboxylate → 2-Succinyl-6-hydroxy-2,4-cyclohexadiene-1-carboxylate + Pyruvate  (cytosol)
   Genes: JOLBCOOK_02072
   Rhea 25597, 25598; KEGG R08166; MetaNetX MNXR111742

75. 4-Hydroxy-L-threonine synthase (4HTHRS), EC 4.2.3.1
   H2O + O-Phospho-4-hydroxy-L-threonine → 4-Hydroxy-L-threonine + Phosphate  (cytosol)
   Genes: JOLBCOOK_01580
   Rhea 30659, 30660; KEGG R05086; MetaNetX MNXR95024

76. 4-Hydroxy-L-threonine kinase (4HTHRK), EC 2.7.1
   4-Hydroxy-L-threonine + ATP → ADP + H+ + O-Phospho-4-hydroxy-L-threonine  (cytosol)
   Genes: JOLBCOOK_01581
   Rhea 28787, 28788; MetaNetX MNXR95023

77. 4-amino-4-deoxychorismate synthase (ADCS), EC 2.6.1.85
   Chorismate + L-Glutamine → 4-amino-4-deoxychorismate + L-Glutamate  (cytosol)
   Genes: JOLBCOOK_01752 or JOLBCOOK_02206 or (JOLBCOOK_01752 and JOLBCOOK_02206)
   Rhea 11672, 11673; KEGG R01716; MetaNetX MNXR95440

78. 4-aminobenzoate synthase (ADCL), EC 4.1.3.38
   4-amino-4-deoxychorismate → 4-Aminobenzoate + H+ + Pyruvate  (cytosol)
   Genes: JOLBCOOK_01815
   Rhea 16201, 16202; KEGG R05553; MetaNetX MNXR95436

79. S-adenosylmethione:2-demethylmenaquinone methyltransferase (AMMQT8_2)
   2-Demethylmenaquinone 8 + S-Adenosyl-L-methionine → S-Adenosyl-L-homocysteine + H+ + Menaquinone 8  (cytosol)
   Genes: JOLBCOOK_01264 or JOLBCOOK_03733
   MetaNetX MNXR95823

80. L-aspartate oxidase (ASPO4)
   L-Aspartate + Menaquinone 8 → H+ + Iminoaspartate + Menaquinol 8  (cytosol)
   Genes: JOLBCOOK_01295
   Rhea 29191, 29192; MetaNetX MNXR96092

81. Quinolinate synthase (QULNS), EC 2.5.1.72
   Dihydroxyacetone phosphate + Iminoaspartate → 2 H2O + Phosphate + Quinolinate  (cytosol)
   Genes: JOLBCOOK_02740
   Rhea 25888, 25889; KEGG R04292; MetaNetX MNXR103400

82. Nicotinate-nucleotide diphosphorylase (carboxylating) (NNDPR), EC 2.4.2.19
   2 H+ + 5-Phospho-alpha-D-ribose 1-diphosphate + Quinolinate → CO2 + Nicotinate D-ribonucleotide + Diphosphate  (cytosol)
   Genes: JOLBCOOK_01493
   Rhea 12733, 12734; KEGG R03348; MetaNetX MNXR101980

83. 4-amino-2-methyl-5-phosphomethylpyrimidine synthetase (AMPMS2)
   5-amino-1-(5-phospho-D-ribosyl)imidazole + H2O + NAD+ → 4-Amino-2-methyl-5-phosphomethylpyrimidine + 2 Formate + 3 H+ + NADH  (cytosol)
   Genes: JOLBCOOK_04486
   MetaNetX MNXR142626

84. Phosphomethylpyrimidine kinase (PMPK), EC 2.7.4.7
   4-Amino-2-methyl-5-phosphomethylpyrimidine + ATP → 2-Methyl-4-amino-5-hydroxymethylpyrimidine diphosphate + ADP  (cytosol)
   Genes: JOLBCOOK_03630
   MetaNetX MNXR143305

85. 2-Methyl-4-amino-5-hydroxymethylpyrimidine diphosphatase (2MAHMP)
   2-Methyl-4-amino-5-hydroxymethylpyrimidine diphosphate + H2O → 4-Amino-2-methyl-5-phosphomethylpyrimidine + H+ + Phosphate  (cytosol)
   Genes: JOLBCOOK_01200 or JOLBCOOK_01781
   MetaNetX MNXR142616

86. Aspartate 1-decarboxylase (ASP1DC), EC 4.1.1.11, 4.1.1.15
   L-Aspartate + H+ → Beta-Alanine + CO2  (cytosol)
   Genes: JOLBCOOK_01463
   Rhea 19497, 19498; KEGG R00489; MetaNetX MNXR96077

87. Pantothenate synthase (PANTS), EC 6.3.2.1
   Beta-Alanine + ATP + (R)-Pantoate → AMP + H+ + (R)-Pantothenate + Diphosphate  (cytosol)
   Genes: JOLBCOOK_01462
   Rhea 10912, 10913; KEGG R02473; MetaNetX MNXR102345

88. Pantothenate kinase (PNTK), EC 2.7.1.33
   ATP + (R)-Pantothenate → D-4'-Phosphopantothenate + ADP + H+  (cytosol)
   Genes: JOLBCOOK_02415 or JOLBCOOK_04550
   Rhea 16373, 16374; KEGG R03018; MetaNetX MNXR103050

89. Phosphopantothenate-cysteine ligase (PPNCL2), EC 6.3.2.5
   D-4'-Phosphopantothenate + CTP + L-Cysteine → N-((R)-4-Phosphopantothenoyl)-L-cysteine + CMP + H+ + Diphosphate  (cytosol)
   Genes: JOLBCOOK_03875
   Rhea 19397, 19398; KEGG R04231; MetaNetX MNXR103119

90. Phosphopantothenoylcysteine decarboxylase (PPCDC), EC 4.1.1.36
   N-((R)-4-Phosphopantothenoyl)-L-cysteine + H+ → CO2 + Pantetheine 4'-phosphate  (cytosol)
   Genes: JOLBCOOK_03875
   Rhea 16793, 16794; KEGG R03269; MetaNetX MNXR103098

91. Pantetheine-phosphate adenylyltransferase (PTPATi), EC 2.7.7.3
   ATP + H+ + Pantetheine 4'-phosphate → Dephospho-CoA + Diphosphate  (cytosol)
   Genes: JOLBCOOK_03880
   Rhea 19801, 19802; KEGG R03035; MetaNetX MNXR95892

92. Dephospho-CoA kinase (DPCOAK), EC 2.7.1.24
   ATP + Dephospho-CoA → ADP + CoA + H+  (cytosol)
   Genes: JOLBCOOK_01498
   Rhea 18245, 18246; KEGG R00130; MetaNetX MNXR97762

93. L-aspartate oxidase (ASPO3)
   L-Aspartate + Ubiquinone-8 → H+ + Iminoaspartate + Ubiquinol-8  (cytosol)
   Genes: JOLBCOOK_01295
   Rhea 28683, 28684; MetaNetX MNXR96091

94. L-aspartate oxidase (ASPO5), EC 1.5.99
   L-Aspartate + Fumarate → H+ + Iminoaspartate + Succinate  (cytosol)
   Genes: JOLBCOOK_01295
   Rhea 30043, 30044; MetaNetX MNXR96093

95. L-aspartate oxidase (ASPO6), EC 1.4.3.16
   L-Aspartate + O2 → Hydrogen peroxide + H+ + Iminoaspartate  (cytosol)
   Genes: JOLBCOOK_01295
   Rhea 25876, 25877; KEGG R00481; MetaNetX MNXR96094

96. 6-carboxyhexanoate-CoA ligase (CHCOAL), EC 6.2.1.14
   ATP + CoA + Pimelate → AMP + Pimeloyl-CoA + Diphosphate  (cytosol)
   Rhea 14781, 14782; KEGG R03209; MetaNetX MNXR96667

97. Chorismate pyruvate lyase (CHRPL), EC 4.1.3.40
   Chorismate → 4-Hydroxybenzoate + Pyruvate  (cytosol)
   Genes: JOLBCOOK_03201
   Rhea 16505, 16506; KEGG R01302; MetaNetX MNXR96711

98. Cob I yrinate a c diamide adenosyltransferase 1 (COB1NDAAT1)
   ATP + Cob-I-yrinate-a-c-diamide + H+ ⇌ Adenosyl-cobyrinate-a-c-diamide + Inorganic triphosphate  (cytosol)
   Genes: JOLBCOOK_00223
   MetaNetX MNXR96816

99. Cob I yrinate a c diamide adenosyltransferase 2 (COB1NDAAT2)
   ATP + Cob-I-yrinate-a-c-diamide + H2O → Adenosyl-cobyrinate-a-c-diamide + Phosphate + Diphosphate  (cytosol)
   MetaNetX MNXR96817

100. 3,4-Dihydroxy-2-butanone-4-phosphate synthase (DB4PS), EC 4.1.99.12
   D-Ribulose 5-phosphate → 3,4-dihydroxy-2-butanone 4-phosphate + Formate  (cytosol)
   Genes: JOLBCOOK_03035
   KEGG R07281; MetaNetX MNXR97178

101. Riboflavin synthase (RBFSa), EC 2.5.1.78, 2.5.1.9
   4-(1-D-Ribitylamino)-5-aminouracil + 3,4-dihydroxy-2-butanone 4-phosphate → 6,7-Dimethyl-8-(1-D-ribityl)lumazine + 2 H2O + Phosphate  (cytosol)
   Genes: JOLBCOOK_00957 or JOLBCOOK_01232
   KEGG R04457; MetaNetX MNXR97501

102. Riboflavin synthase (RBFSb), EC 2.5.1.9
   2 6,7-Dimethyl-8-(1-D-ribityl)lumazine → 4-(1-D-Ribitylamino)-5-aminouracil + Riboflavin C17H20N4O6  (cytosol)
   Genes: JOLBCOOK_00957 or JOLBCOOK_01232
   Rhea 20772, 20773; KEGG R00066; MetaNetX MNXR103430

103. Flavin reductase (FLVR), EC 1.5.1.30, 1.5.1.41
   H+ + NADPH + Riboflavin C17H20N4O6 → NADP+ + Reduced riboflavin  (cytosol)
   Genes: JOLBCOOK_00450 or JOLBCOOK_03723 or (JOLBCOOK_02990 and JOLBCOOK_02991)
   Rhea 19377, 19378; KEGG R05707; MetaNetX MNXR99601

104. Flavin reductase (NAD) (FLVRx), EC 1.5.1.36, 1.5.1.41
   H+ + NADH + Riboflavin C17H20N4O6 → NAD+ + Reduced riboflavin  (cytosol)
   Genes: JOLBCOOK_03723
   Rhea 31455, 31456; KEGG R09750; MetaNetX MNXR99602

105. Riboflavin kinase (RBFK), EC 2.7.1.26
   ATP + Riboflavin C17H20N4O6 → ADP + FMN C17H19N4O9P + H+  (cytosol)
   Genes: JOLBCOOK_01567
   Rhea 14357, 14358; KEGG R00549; MetaNetX MNXR103429

106. FMN adenylyltransferase (FMNAT), EC 2.7.7.2
   ATP + FMN C17H19N4O9P + H+ → FAD + Diphosphate  (cytosol)
   Genes: JOLBCOOK_01567 or JOLBCOOK_02066
   Rhea 17237, 17238; KEGG R00161; MetaNetX MNXR95501

107. FMN reductase (FMNRx), EC 1.5.1.-, 1.5.1.36, 1.5.1.39, 1.5.1.41, 1.5.1.42
   FMN C17H19N4O9P + H+ + NADH → Reduced FMN + NAD+  (cytosol)
   Genes: JOLBCOOK_02938 or JOLBCOOK_03723 or JOLBCOOK_04090
   Rhea 21620, 21621; KEGG R05705; MetaNetX MNXR99607

108. FMN reductase (FMNRx2), EC 1.5.1.-, 1.5.1.38, 1.5.1.39
   FMN C17H19N4O9P + H+ + NADPH → Reduced FMN + NADP+  (cytosol)
   Genes: JOLBCOOK_02938 or JOLBCOOK_03723 or (JOLBCOOK_02990 and JOLBCOOK_02991)
   Rhea 21624, 21625; KEGG R05706; MetaNetX MNXR99597

109. 2 3 dihydroxybenzoylserine hydrolase (DHBSH_1)
   2,3-dihydroxybenzoylserine + H2O → 2,3-Dihydroxybenzoate + L-Serine  (cytosol)
   MetaNetX MNXR97370

110. 2,3-dihydro-2,3-dihydroxybenzoate dehydrogenase (DHBD), EC 1.3.1.28
   2,3-Dihydro-2,3-dihydroxybenzoate + NAD+ ⇌ 2,3-Dihydroxybenzoate + H+ + NADH  (cytosol)
   Genes: JOLBCOOK_02653 or JOLBCOOK_03217
   Rhea 23824, 23825; KEGG R01505; MetaNetX MNXR97368

111. 2,3-dihydroxybenzoate adenylate synthase (DHBS), EC 2.7.7.58
   2,3-Dihydroxybenzoate + ATP + H+ → (2,3-Dihydroxybenzoyl)adenylate + Diphosphate  (cytosol)
   Genes: JOLBCOOK_02651
   Rhea 20229, 20230; KEGG R01504; MetaNetX MNXR97369

112. Enterochelin synthase (ENTCS)
   3 (2,3-Dihydroxybenzoyl)adenylate + 3 L-seryl-AMP → 6 AMP + Enterochelin + 10 H+  (cytosol)
   Rhea 28566, 28567; MetaNetX MNXR97933

113. (L-seryl)adenylate synthase (SERASr)
   ATP + H+ + L-Serine ⇌ Diphosphate + L-seryl-AMP  (cytosol)
   Genes: JOLBCOOK_02644
   Rhea 28570, 28571; MetaNetX MNXR104332

114. 1-Deoxy-D-xylulose kinase (DXYLK), EC 2.7.1
   ATP + 1-deoxy-D-xylulose → ADP + 1-deoxy-D-xylulose 5-phosphate + H+  (cytosol)
   Genes: JOLBCOOK_00838
   Rhea 27990, 27991; MetaNetX MNXR97832

115. Erythrose 4-phosphate dehydrogenase (E4PD), EC 1.2.1.72
   D-Erythrose 4-phosphate + H2O + NAD+ ⇌ 4-Phospho-D-erythronate + 2 H+ + NADH  (cytosol)
   Genes: JOLBCOOK_00526 or JOLBCOOK_00644 or JOLBCOOK_01361
   Rhea 12056, 12057; KEGG R01825; MetaNetX MNXR97842

116. Erythronate 4-phosphate (4per) dehydrogenase (PERD), EC 1.1.1.290
   4-Phospho-D-erythronate + NAD+ ⇌ H+ + NADH + 2-Oxo-3-hydroxy-4-phosphobutanoate  (cytosol)
   Genes: JOLBCOOK_02125
   Rhea 18829, 18830; KEGG R04210; MetaNetX MNXR102495

117. FAD reductase (FADRx), EC 1.5.1.36, 1.5.1.37, 1.5.1.45
   FAD + H+ + NADH → FADH2 + NAD+  (cytosol)
   Genes: JOLBCOOK_03723
   Rhea 30147, 30148; KEGG R09748; MetaNetX MNXR99215

118. FAD reductase (FADRx2), EC 1.5.1.30, 1.5.1.45
   FAD + H+ + NADPH → FADH2 + NADP+  (cytosol)
   Genes: JOLBCOOK_02990 and JOLBCOOK_02991
   Rhea 30151, 30152; KEGG R09520; MetaNetX MNXR99216

119. GDP diphosphokinase (GDPDPK), EC 2.7.6.5
   ATP + GDP → AMP + H+ + Guanosine 3',5'-bis(diphosphate)  (cytosol)
   Genes: JOLBCOOK_03002 or JOLBCOOK_03863
   Rhea 28098, 28099; MetaNetX MNXR100088

120. Guanosine-3',5'-bis(diphosphate) 3'-diphosphatase (PPGPPDP), EC 3.1.7.2
   H2O + Guanosine 3',5'-bis(diphosphate) → GDP + Diphosphate  (cytosol)
   Genes: JOLBCOOK_03863
   Rhea 14253, 14254; KEGG R00336; MetaNetX MNXR103109

121. Glutathione hydralase (periplasmic) (GTHRDHpp), EC 3.4.19.13
   Reduced glutathione + H2O → Cys Gly + L-Glutamate  (periplasm)
   Genes: JOLBCOOK_01243
   Rhea 28807, 28808; KEGG R00494; MetaNetX MNXR100136

122. GTP cyclohydrolase I (GTPCI), EC 3.5.4.16
   GTP + H2O → 2-Amino-4-hydroxy-6-(erythro-1,2,3-trihydroxypropyl)dihydropteridine triphosphate + Formate + H+  (cytosol)
   Genes: JOLBCOOK_02854
   Rhea 17473, 17474; KEGG R00424; MetaNetX MNXR100453

123. Dihydroneopterin triphosphate pyrophosphatase (DNTPPA), EC 3.6.1.67
   2-Amino-4-hydroxy-6-(erythro-1,2,3-trihydroxypropyl)dihydropteridine triphosphate + H2O → Dihydroneopterin monophosphate + H+ + Diphosphate  (cytosol)
   Genes: JOLBCOOK_00088 or JOLBCOOK_01501 or JOLBCOOK_03781 or JOLBCOOK_04034
   Rhea 25302, 25303; KEGG R04638; MetaNetX MNXR97680

124. Dihydroneopterin monophosphate dephosphorylase (DNMPPA), EC 3.6.1.-
   Dihydroneopterin monophosphate + H2O → Dihydroneopterin + Phosphate  (cytosol)
   Genes: JOLBCOOK_00681 or JOLBCOOK_03781 or JOLBCOOK_04034
   Rhea 25306, 25307; KEGG R04621; MetaNetX MNXR126238

125. Dihydroneopterin aldolase reversible (DHNPA2r), EC 4.1.2.25
   Dihydroneopterin ⇌ 6-hydroxymethyl dihydropterin + Glycolaldehyde  (cytosol)
   Genes: JOLBCOOK_03045
   Rhea 10540, 10541; KEGG R03504; MetaNetX MNXR125603

126. 6-hydroxymethyl-dihydropterin pyrophosphokinase (HPPK2), EC 2.7.6.3
   6-hydroxymethyl dihydropterin + ATP → 6-hydroxymethyl-dihydropterin pyrophosphate + AMP + H+  (cytosol)
   Genes: JOLBCOOK_01458
   Rhea 11412, 11413; KEGG R03503; MetaNetX MNXR100694

127. GTP cyclohydrolase II (25drapp) (GTPCII2), EC 3.5.4.25
   GTP + 3 H2O → 2,5-Diamino-6-(ribosylamino)-4-(3H)-pyrimidinone 5'-phosphate + Formate + 2 H+ + Diphosphate  (cytosol)
   Genes: JOLBCOOK_00230
   Rhea 23704, 23705; KEGG R00425; MetaNetX MNXR100455

128. Diaminohydroxyphosphoribosylaminopryrimidine deaminase (25drapp) (DHPPDA2), EC 3.5.4.26
   2,5-Diamino-6-(ribosylamino)-4-(3H)-pyrimidinone 5'-phosphate + H2O + H+ → 5-Amino-6-(5'-phosphoribosylamino)uracil + Ammonium  (cytosol)
   Genes: JOLBCOOK_01233
   Rhea 21868, 21869; KEGG R03459; MetaNetX MNXR97435

129. 5-amino-6-(5-phosphoribosylamino)uracil reductase (APRAUR), EC 1.1.1.193
   5-Amino-6-(5'-phosphoribosylamino)uracil + H+ + NADPH → 5-Amino-6-(5'-phosphoribitylamino)uracil + NADP+  (cytosol)
   Genes: JOLBCOOK_01233
   Rhea 17845, 17846; KEGG R03458; MetaNetX MNXR95898

130. Pyrimidine phosphatase (PMDPHT), EC 3.1.3.-, 3.1.3.104
   5-Amino-6-(5'-phosphoribitylamino)uracil + H2O → 4-(1-D-Ribitylamino)-5-aminouracil + Phosphate  (cytosol)
   Genes: JOLBCOOK_02145 or JOLBCOOK_02498 or JOLBCOOK_03185 or JOLBCOOK_03788
   Rhea 25197, 25198; KEGG R07280; MetaNetX MNXR96145

131. GTP diphosphokinase (GTPDPK), EC 2.7.6.5
   ATP + GTP → AMP + Guanosine 3'-diphosphate 5'-triphosphate + H+  (cytosol)
   Genes: JOLBCOOK_03002
   Rhea 22088, 22089; KEGG R00429; MetaNetX MNXR100457

132. Guanosine 3'-diphosphate 5'-triphosphate 3'-diphosphatase (GDPTPDP), EC 3.1.7.2
   Guanosine 3'-diphosphate 5'-triphosphate + H2O → GTP + Diphosphate  (cytosol)
   Genes: JOLBCOOK_03863
   Rhea 33055, 33056; MetaNetX MNXR100094

133. Guanosine-5'-triphosphate,3'-diphosphate diphosphatase (GTPDPDP), EC 3.6.1.11, 3.6.1.40
   Guanosine 3'-diphosphate 5'-triphosphate + H2O → H+ + Phosphate + Guanosine 3',5'-bis(diphosphate)  (cytosol)
   Genes: JOLBCOOK_01125 or JOLBCOOK_03818
   Rhea 13073, 13074; KEGG R03409; MetaNetX MNXR100099

134. Hydroxyethylthiazole kinase (HETZK), EC 2.7.1.50
   4-Methyl-5-(2-hydroxyethyl)-thiazole + ATP → 4-Methyl-5-(2-phosphoethyl)-thiazole + ADP + H+  (cytosol)
   Genes: JOLBCOOK_02393 or JOLBCOOK_03631
   Rhea 24212, 24213; KEGG R04448; MetaNetX MNXR100611

135. Hydroxymethylpyrimidine kinase (ATP) (HMPK1), EC 2.7.1.49
   4-Amino-5-hydroxymethyl-2-methylpyrimidine + ATP → 4-Amino-2-methyl-5-phosphomethylpyrimidine + ADP + H+  (cytosol)
   Genes: JOLBCOOK_00934 or JOLBCOOK_03575 or JOLBCOOK_03630
   MetaNetX MNXR143164

136. Isochorismate synthase (ICHORS), EC 5.4.4.2
   Chorismate ⇌ Isochorismate  (cytosol)
   Genes: JOLBCOOK_02074
   Rhea 18985, 18986; KEGG R01717; MetaNetX MNXR100784

137. Isochorismatase (ICHORT), EC 3.3.2.1
   H2O + Isochorismate → 2,3-Dihydro-2,3-dihydroxybenzoate + Pyruvate  (cytosol)
   Genes: JOLBCOOK_02306 or JOLBCOOK_02652 or JOLBCOOK_04175
   Rhea 11112, 11113; KEGG R03037; MetaNetX MNXR100785

138. Lipoate-ATP adenylate transferase (LIPATPT), EC 2.7.7.63, 6.3.1.20
   ATP + Lipoate + H+ → Lipoyl-AMP + Diphosphate  (cytosol)
   Genes: JOLBCOOK_01640
   Rhea 12913, 12914; KEGG R07770; MetaNetX MNXR101081

139. Lipoyl-adenylate protein ligase (LIPAMPL)
   Lipoyl-AMP → AMP + Lipoate (protein bound)  (cytosol)
   Genes: JOLBCOOK_01640
   MetaNetX MNXR101080

140. 3-methyl-2-oxobutanoate hydroxymethyltransferase (MOHMT), EC 2.1.2.11
   3-Methyl-2-oxobutanoate + H2O + 5,10-Methylenetetrahydrofolate → 2-Dehydropantoate + 5,6,7,8-Tetrahydrofolate  (cytosol)
   Genes: JOLBCOOK_01461
   Rhea 11824, 11825; KEGG R01226; MetaNetX MNXR101702

141. 2-dehydropantoate 2-reductase (DPR), EC 1.1.1.169
   2-Dehydropantoate + H+ + NADPH → NADP+ + (R)-Pantoate  (cytosol)
   Genes: JOLBCOOK_01223 or JOLBCOOK_02664 or JOLBCOOK_03821 or JOLBCOOK_04167
   Rhea 16233, 16234; KEGG R02472; MetaNetX MNXR97779

142. NAD diphosphatase (NADDP), EC 3.6.1.22, 3.6.1.9
   H2O + NAD+ → AMP + 2 H+ + NMN  (cytosol)
   Genes: JOLBCOOK_03573 or JOLBCOOK_04482
   Rhea 11800, 11801; KEGG R00103; MetaNetX MNXR101861

143. Nicotinamide-nucleotide adenylyltransferase (NMNAT), EC 2.7.7.1, 2.7.7.18
   ATP + H+ + NMN → NAD+ + Diphosphate  (cytosol)
   Genes: JOLBCOOK_01036 or JOLBCOOK_01599
   Rhea 21360, 21361; KEGG R00137; MetaNetX MNXR95841

144. Nicotinamide-nucleotide amidase (NMNDA), EC 3.5.1.42
   H2O + NMN → Ammonium + Nicotinate D-ribonucleotide  (cytosol)
   Genes: JOLBCOOK_02972
   Rhea 12400, 12401; KEGG R02322; MetaNetX MNXR101969

145. NMN nucleosidase (NMNN), EC 3.2.2.14
   H2O + NMN → H+ + Nicotinamide + Alpha-D-Ribose 5-phosphate  (cytosol)
   Genes: JOLBCOOK_02709
   MetaNetX MNXR101971

146. Nicotinamidase (NNAM), EC 3.5.1.19
   H2O + Nicotinamide → Nicotinate + Ammonium  (cytosol)
   Genes: JOLBCOOK_00641
   Rhea 14545, 14546; KEGG R01268; MetaNetX MNXR101977

147. Nicotinic acid mononucleotide pyrophosphorylase (NAMNPP), EC 6.3.4.21
   ATP + H2O + Nicotinate + 5-Phospho-alpha-D-ribose 1-diphosphate → ADP + Nicotinate D-ribonucleotide + Phosphate + Diphosphate  (cytosol)
   Genes: JOLBCOOK_02932
   Rhea 36163, 36164; KEGG R01724; MetaNetX MNXR101909

148. NAD kinase (NADK), EC 2.7.1.23
   ATP + NAD+ → ADP + H+ + NADP+  (cytosol)
   Genes: JOLBCOOK_01301
   Rhea 18629, 18630; KEGG R00104; MetaNetX MNXR101882

149. NAD nucleosidase (NADN), EC 3.2.2.5, 3.2.2.6, 3.5.1.-
   H2O + NAD+ → ADPribose + H+ + Nicotinamide  (cytosol)
   Rhea 16301, 16302; KEGG R00102; MetaNetX MNXR101888

150. NAD synthase (nh3) (NADS1), EC 6.3.1.5, 6.3.5.1
   ATP + Deamino-NAD+ + Ammonium → AMP + H+ + NAD+ + Diphosphate  (cytosol)
   Genes: JOLBCOOK_00650
   Rhea 21188, 21189; KEGG R00189; MetaNetX MNXR101897

151. Nmn hydrolysis (NMNR), EC 3.1.3.-, 3.1.3.5
   H2O + NMN → Phosphate + N Ribosylnicotinamide  (extracellular space)
   Genes: JOLBCOOK_02993
   Rhea 30815, 30816; KEGG R02323; MetaNetX MNXR101970

152. Pyridoxamine kinase (PYDAMK), EC 2.7.1.35
   ATP + Pyridoxamine → ADP + H+ + Pyridoxamine 5'-phosphate  (cytosol)
   Genes: JOLBCOOK_00934
   Rhea 25104, 25105; KEGG R02493; MetaNetX MNXR103357

153. Ribosylnicotinamide kinase (RNMK), EC 2.7.1.22
   ATP + N Ribosylnicotinamide → ADP + H+ + NMN  (cytosol)
   Genes: JOLBCOOK_01599
   Rhea 14017, 14018; KEGG R02324; MetaNetX MNXR104069

154. Thiamine kinase (TMK), EC 2.7.1.89
   ATP + Thiamin → ADP + H+ + Thiamin monophosphate  (cytosol)
   Genes: JOLBCOOK_01806
   MetaNetX MNXR138875

155. Tyrosine lyase (TYRL), EC 4.1.99.19
   S-Adenosyl-L-methionine + NADPH + L-Tyrosine → P-Cresol + 5'-Deoxyadenosine + Dehydroglycine + H+ + L-Methionine + NADP+  (cytosol)
   Genes: JOLBCOOK_04490
   Rhea 26361, 26362; MetaNetX MNXR104993

156. Fe(III) reduction (FE3Ri)
   FADH2 + 2 Iron (Fe3+) → FAD + 2 Fe2+ + 2 H+  (cytosol)
   Genes: JOLBCOOK_03723
   Rhea 30155, 30156; MetaNetX MNXR99524

157. Iron-sulfur cluster repair (FESR)
   [3Fe-4S] damaged iron-sulfur cluster + Fe2+ → [4Fe-4S] iron-sulfur cluster  (cytosol)
   Genes: JOLBCOOK_03155
   MetaNetX MNXR99587

158. Iron-sulfur cluster damage (nitrous oxide, spontaneous) (FESD2s)
   2 [4Fe-4S] iron-sulfur cluster + 2 H+ + 2 Nitric oxide → 2 [3Fe-4S] damaged iron-sulfur cluster + 2 Iron (Fe3+) + H2O + Nitrous oxide  (cytosol)
   Genes: none (spontaneous)
   MetaNetX MNXR99586

Genes: JOLBCOOK_01200, JOLBCOOK_01781, JOLBCOOK_01999, JOLBCOOK_02000, JOLBCOOK_01581, JOLBCOOK_01580, JOLBCOOK_01441, JOLBCOOK_01815, JOLBCOOK_01752, JOLBCOOK_02206, JOLBCOOK_02873, JOLBCOOK_03673, JOLBCOOK_02050, JOLBCOOK_03733, JOLBCOOK_01264, JOLBCOOK_04486, JOLBCOOK_02048, JOLBCOOK_01233, JOLBCOOK_01463, JOLBCOOK_01295, JOLBCOOK_02049, JOLBCOOK_00465, JOLBCOOK_03201, JOLBCOOK_00223, JOLBCOOK_03606, JOLBCOOK_01381, JOLBCOOK_03848, JOLBCOOK_03035, JOLBCOOK_00392, JOLBCOOK_02046, JOLBCOOK_02653, JOLBCOOK_03217, JOLBCOOK_02651, JOLBCOOK_01549, JOLBCOOK_03747, JOLBCOOK_02120, JOLBCOOK_03920, JOLBCOOK_02071, JOLBCOOK_01203, JOLBCOOK_01628, JOLBCOOK_04055, JOLBCOOK_03045, JOLBCOOK_03122, JOLBCOOK_01227, JOLBCOOK_01563, JOLBCOOK_02908, JOLBCOOK_00681, JOLBCOOK_03781, JOLBCOOK_04034, JOLBCOOK_00088, JOLBCOOK_01501, JOLBCOOK_01498, JOLBCOOK_01223, JOLBCOOK_02664, JOLBCOOK_03821, JOLBCOOK_04167, JOLBCOOK_04363, JOLBCOOK_01228, JOLBCOOK_00838, JOLBCOOK_00526, JOLBCOOK_00644, JOLBCOOK_01361, JOLBCOOK_03723, JOLBCOOK_02990, JOLBCOOK_02991, JOLBCOOK_03481, JOLBCOOK_00675, JOLBCOOK_01163, JOLBCOOK_03600, JOLBCOOK_03155, JOLBCOOK_00450, JOLBCOOK_01567, JOLBCOOK_02066, JOLBCOOK_02938, JOLBCOOK_04090, JOLBCOOK_01446, JOLBCOOK_03002, JOLBCOOK_03863, JOLBCOOK_04471, JOLBCOOK_00468, JOLBCOOK_01456, JOLBCOOK_04558, JOLBCOOK_02304, JOLBCOOK_01243, JOLBCOOK_01372, JOLBCOOK_02854, JOLBCOOK_00230, JOLBCOOK_01125, JOLBCOOK_03818, JOLBCOOK_03202, JOLBCOOK_01219, JOLBCOOK_02393, JOLBCOOK_03631, JOLBCOOK_03794, JOLBCOOK_00934, JOLBCOOK_03575, JOLBCOOK_03630, JOLBCOOK_01458, JOLBCOOK_02074, JOLBCOOK_02306, JOLBCOOK_02652, JOLBCOOK_04175, JOLBCOOK_00275, JOLBCOOK_02107, JOLBCOOK_01640, JOLBCOOK_03658, JOLBCOOK_02980, JOLBCOOK_02981, JOLBCOOK_01461, JOLBCOOK_03573, JOLBCOOK_04482, JOLBCOOK_01301, JOLBCOOK_00650, JOLBCOOK_02932, JOLBCOOK_01036, JOLBCOOK_01599, JOLBCOOK_02972, JOLBCOOK_02709, JOLBCOOK_02993, JOLBCOOK_00641, JOLBCOOK_01493, JOLBCOOK_03135, JOLBCOOK_02905, JOLBCOOK_02116, JOLBCOOK_03724, JOLBCOOK_03731, JOLBCOOK_01342, JOLBCOOK_02073, JOLBCOOK_01462, JOLBCOOK_00936, JOLBCOOK_01283, JOLBCOOK_01545, JOLBCOOK_02764, JOLBCOOK_02125, JOLBCOOK_02145, JOLBCOOK_02498, JOLBCOOK_03185, JOLBCOOK_03788, JOLBCOOK_02415, JOLBCOOK_04550, JOLBCOOK_00908, JOLBCOOK_03875, JOLBCOOK_00470, JOLBCOOK_02143, JOLBCOOK_03717, JOLBCOOK_03797, JOLBCOOK_03880, JOLBCOOK_01014, JOLBCOOK_03777, JOLBCOOK_02740, JOLBCOOK_00957, JOLBCOOK_01232, JOLBCOOK_02644, JOLBCOOK_02851, JOLBCOOK_02072, JOLBCOOK_02215, JOLBCOOK_02987, JOLBCOOK_02069, JOLBCOOK_02070, JOLBCOOK_01230, JOLBCOOK_04337, JOLBCOOK_03665, JOLBCOOK_04490, JOLBCOOK_04491, JOLBCOOK_01224, JOLBCOOK_01225, JOLBCOOK_04488, JOLBCOOK_04489, JOLBCOOK_01806, JOLBCOOK_04487, JOLBCOOK_04364, JOLBCOOK_03796, JOLBCOOK_03795, JOLBCOOK_04481